Biotin metabolism - Pantoea vagans FDAARGOS_160
KEGG pathway pagg00780
Organism: Pantoea vagans FDAARGOS_160 (Prokaryotes > Bacteria > Enterobacteria > Pantoea)
Derived from the reference map by orthology, which does not show that the pathway is active here.
Class: Metabolism > Metabolism of cofactors and vitamins

Biotin (vitamin H or vitamin B7) is the essential cofactor of biotin-dependent carboxylases, such as pyruvate carboxylase and acetyl-CoA carboxylase. Mammals cannot synthesize biotin, while in bacteria, fungi, and plants it is synthesized from pimelate thioester through different pathways. In E. coli and many organisms, pimelate thioester is derived from malonyl-ACP. The pathway starts with the methylation to malonyl-ACP methyl ester, followed by the fatty acid chain elongation cycle to form pimeloyl-ACP methyl ester, which is then demethylated to form pimeloyl-ACP. Pimeloyl-ACP is converted to biotin through the final four steps in the biotin bicyclic ring assembly, which are conserved among biotin-producing organisms. In B. subtilis, biotin is derived from pimeloyl-ACP formed by oxidative cleavage of long-chain acyl-ACPs. Some bacteria synthesize biotin from pimeloyl-CoA derived from pimelate. Biotin is covalently attached to biotin-dependent carboxylase by biotin protein ligase, also known as holocarboxylase synthase in mammals, to form an active holocarboxylase. After degradation of the biotinylated carboxylase into biocytin, it is further degraded by biotinidase to release free biotin, which is recycled in holocarboxylase synthesis. Biotin is catabolized by beta-oxidation of the valeric acid side chain or oxidation of sulfur in the heterocyclic ring.

Pimeloyl-ACP biosynthesis, BioC-BioH pathway, malonyl-ACP => pimeloyl-ACP (module M00572, complete in this genome):
1) Malonyl-[acyl-carrier protein] => Malonyl-[acp] methyl ester. S-Adenosyl-L-methionine + Malonyl-[acyl-carrier protein] <=> S-Adenosyl-L-homocysteine + Malonyl-[acp] methyl ester (R09543, EC 2.1.1.197). Catalysed by malonyl-CoA O-methyltransferase: AL522_10285.
2) Malonyl-[acp] methyl ester => 3-Ketoglutaryl-[acp] methyl ester. Malonyl-[acp] methyl ester + Malonyl-[acyl-carrier protein] <=> 3-Ketoglutaryl-[acp] methyl ester + CO2 + Acyl-carrier protein (R10115, EC 2.3.1.179, 2.3.1.41). Catalysed by 3-oxoacyl-[acyl-carrier-protein] synthase I: AL522_17715, AL522_11570; 3-oxoacyl-[acyl-carrier-protein] synthase II: fabF (AL522_11825), AL522_11585.
3) 3-Ketoglutaryl-[acp] methyl ester => 3-Hydroxyglutaryl-[acp] methyl ester. 3-Ketoglutaryl-[acp] methyl ester + NADPH + H+ <=> 3-Hydroxyglutaryl-[acp] methyl ester + NADP+ (R10116, EC 1.1.1.100). Catalysed by 3-oxoacyl-[acyl-carrier protein] reductase: AL522_06560, AL522_11815, AL522_11580, AL522_00655.
4) 3-Hydroxyglutaryl-[acp] methyl ester => Enoylglutaryl-[acp] methyl ester. 3-Hydroxyglutaryl-[acp] methyl ester <=> Enoylglutaryl-[acp] methyl ester + H2O (R10117, EC 4.2.1.59). Catalysed by 3-hydroxyacyl-[acyl-carrier-protein] dehydratase: fabZ (AL522_08015).
5) Enoylglutaryl-[acp] methyl ester => Glutaryl-[acp] methyl ester. Enoylglutaryl-[acp] methyl ester + NADPH + H+ <=> Glutaryl-[acp] methyl ester + NADP+ (R10118, EC 1.3.1.10). Catalysed by enoyl-[acyl-carrier protein] reductase I: fabI (AL522_14580).
6) Glutaryl-[acp] methyl ester => 3-Ketopimeloyl-[acp] methyl ester. Glutaryl-[acp] methyl ester + Malonyl-[acyl-carrier protein] <=> 3-Ketopimeloyl-[acp] methyl ester + CO2 + Acyl-carrier protein (R10119, EC 2.3.1.179, 2.3.1.41). Catalysed by 3-oxoacyl-[acyl-carrier-protein] synthase I: AL522_17715, AL522_11570; 3-oxoacyl-[acyl-carrier-protein] synthase II: fabF, AL522_11585.
7) 3-Ketopimeloyl-[acp] methyl ester => 3-Hydroxypimeloyl-[acp] methyl ester. 3-Ketopimeloyl-[acp] methyl ester + NADPH + H+ <=> 3-Hydroxypimeloyl-[acp] methyl ester + NADP+ (R10120, EC 1.1.1.100). Catalysed by 3-oxoacyl-[acyl-carrier protein] reductase: AL522_06560, AL522_11815, AL522_11580, AL522_00655.
8) 3-Hydroxypimeloyl-[acp] methyl ester => Enoylpimeloyl-[acp] methyl ester. 3-Hydroxypimeloyl-[acp] methyl ester <=> Enoylpimeloyl-[acp] methyl ester + H2O (R10121, EC 4.2.1.59). Catalysed by 3-hydroxyacyl-[acyl-carrier-protein] dehydratase: fabZ.
9) Enoylpimeloyl-[acp] methyl ester => Pimeloyl-[acyl-carrier protein] methyl ester. Enoylpimeloyl-[acp] methyl ester + NADPH + H+ <=> Pimeloyl-[acyl-carrier protein] methyl ester + NADP+ (R10122, EC 1.3.1.10). Catalysed by enoyl-[acyl-carrier protein] reductase I: fabI.
10) Pimeloyl-[acyl-carrier protein] methyl ester => Pimeloyl-[acyl-carrier protein]. Pimeloyl-[acyl-carrier protein] methyl ester + H2O <=> Pimeloyl-[acyl-carrier protein] + Methanol (R09725, EC 3.1.1.85). Catalysed by pimeloyl-[acyl-carrier protein] methyl ester esterase: bioH (AL522_21945).

Biotin biosynthesis, pimeloyl-ACP/CoA => biotin (module M00123, complete in this genome):
1) Pimeloyl-[acyl-carrier protein] => 8-Amino-7-oxononanoate. Pimeloyl-[acyl-carrier protein] + L-Alanine <=> 8-Amino-7-oxononanoate + Acyl-carrier protein + CO2 (R10124, EC 2.3.1.47). Catalysed by 8-amino-7-oxononanoate synthase: bioF (AL522_10280).
2) New starting compound: Pimeloyl-CoA => 8-Amino-7-oxononanoate. Pimeloyl-CoA + L-Alanine <=> 8-Amino-7-oxononanoate + CoA + CO2 (R03210, EC 2.3.1.47). Catalysed by 8-amino-7-oxononanoate synthase: bioF.
3) 8-Amino-7-oxononanoate => 7,8-Diaminononanoate. S-Adenosyl-L-methionine + 8-Amino-7-oxononanoate <=> S-Adenosyl-4-methylthio-2-oxobutanoate + 7,8-Diaminononanoate (R03231, EC 2.6.1.62). Catalysed by adenosylmethionine---8-amino-7-oxononanoate aminotransferase: AL522_10270.
4) 7,8-Diaminononanoate => Dethiobiotin. ATP + 7,8-Diaminononanoate + CO2 <=> ADP + Orthophosphate + Dethiobiotin (R03182, EC 6.3.3.3). Catalysed by dethiobiotin synthetase: AL522_10290, AL522_14170.
5) Dethiobiotin => Biotin. Dethiobiotin + Sulfur donor + 2 S-Adenosyl-L-methionine + 2 e- + 2 H+ <=> Biotin + 2 L-Methionine + 2 5'-Deoxyadenosine (R01078, EC 2.8.1.6). Catalysed by biotin synthase: AL522_10275.

Further reactions:
- 8-Amino-7-(carboxyamino)nonanoate => Dethiobiotin. 8-Amino-7-(carboxyamino)nonanoate + ATP <=> Dethiobiotin + ADP + Orthophosphate (R12934, EC 6.3.3.3). Catalysed by dethiobiotin synthetase: AL522_10290, AL522_14170.
- Biotin => Biotinyl-5'-AMP. ATP + Biotin <=> Diphosphate + Biotinyl-5'-AMP (R01074, EC 6.3.4.15). Catalysed by BirA family transcriptional regulator, biotin operon repressor / biotin---[acetyl-CoA-carboxylase] ligase: AL522_05390.
- Biotinyl-5'-AMP => Holo-[carboxylase]. Biotinyl-5'-AMP + Apo-[carboxylase] <=> AMP + Holo-[carboxylase] (R05145, EC 6.3.4.15). Catalysed by BirA family transcriptional regulator, biotin operon repressor / biotin---[acetyl-CoA-carboxylase] ligase: AL522_05390.
- Biotin sulfoxide => Biotin. Biotin sulfoxide + NADPH + H+ <=> Biotin + NADP+ + H2O (R10127, EC 1.-.-.-). Catalysed by biotin/methionine sulfoxide reductase: AL522_02400, AL522_06635.

Modules complete in this genome:
- Biotin biosynthesis, pimeloyl-ACP/CoA => biotin (M00123)
- Pimeloyl-ACP biosynthesis, BioC-BioH pathway, malonyl-ACP => pimeloyl-ACP (M00572)
